# Cardiolipin Biosynthesis CL(18:1(11Z)/18:2(9Z,12Z)/20:4(5Z,8Z,11Z,14Z)/18:1(9Z)) (SMP0094168, PW095189)

Organism: Rattus norvegicus
Category: Metabolic

## Summary
Cardiolipin (CL) is an important component of the inner mitochondrial membrane where it constitutes about 20% of the total lipid composition. It is essential for the optimal function of numerous enzymes that are involved in mitochondrial energy metabolism (Wikipedia). Cardiolipin biosynthesis occurs mainly in the mitochondria, but there also exists an alternative synthesis route for CDP-diacylglycerol that takes place in the endoplasmic reticulum. This second route may supplement this pathway. All membrane-localized enzymes are coloured dark green in the image. First, dihydroxyacetone phosphate (or glycerone phosphate) from glycolysis is used by the cytosolic enzyme glycerol-3-phosphate dehydrogenase [NAD(+)] to synthesize sn-glycerol 3-phosphate. Second, the mitochondrial outer membrane enzyme glycerol-3-phosphate acyltransferase esterifies an acyl-group to the sn-1 position of sn-glycerol 3-phosphate to form 1-acyl-sn-glycerol 3-phosphate (lysophosphatidic acid or LPA). Third, the enzyme 1-acyl-sn-glycerol-3-phosphate acyltransferase converts LPA into phosphatidic acid (PA or 1,2-diacyl-sn-glycerol 3-phosphate) by esterifying an acyl-group to the sn-2 position of the glycerol backbone. PA is then transferred to the inner mitochondrial membrane to continue cardiolipin synthesis. Fourth, magnesium-dependent phosphatidate cytidylyltransferase catalyzes the conversion of PA into CDP-diacylglycerol. Fifth, CDP-diacylglycerol--glycerol-3-phosphate 3-phosphatidyltransferase synthesizes phosphatidylglycerophosphate (PGP). Sixth, phosphatidylglycerophosphatase and protein-tyrosine phosphatase dephosphorylates PGP to form phosphatidylglycerol (PG). Last, cardiolipin synthase catalyzes the synthesis of cardiolipin by transferring a phosphatidyl group from a second CDP-diacylglycerol to PG. It requires a divalent metal cation cofactor.

## Reactions and transport
1. NADH + Dihydroxyacetone phosphate + Hydrogen Ion => NAD + Glycerol 3-phosphate; enzyme: Glycerol-3-phosphate dehydrogenase [NAD(+)], cytoplasmic (Gpd1l)
2. Glycerol 3-phosphate + cis-Vaccenoyl-CoA => Coenzyme A + LPA(18:1(11Z)/0:0); enzyme: Glycerol-3-phosphate acyltransferase 2, mitochondrial (Gpat2)
3. Linoleoyl-CoA + LPA(18:1(11Z)/0:0) => Coenzyme A + PA(18:1(11Z)/18:2(9Z,12Z)); enzyme: 1-acylglycerol-3-phosphate O-acyltransferase 1
4. Transport: PA(18:1(11Z)/18:2(9Z,12Z)) [Mitochondrial Outer Membrane] => PA(18:1(11Z)/18:2(9Z,12Z)) [Mitochondrial Inner Membrane]
5. PA(18:1(11Z)/18:2(9Z,12Z)) + Cytidine triphosphate => CDP-DG(18:1(11Z)/18:2(9Z,12Z)) + Pyrophosphate; enzyme: Phosphatidate cytidylyltransferase (Cds2); EC 2.7.7.41
6. CDP-DG(18:1(11Z)/18:2(9Z,12Z)) + Glycerol 3-phosphate => Cytidine monophosphate + PGP(18:1(11Z)/18:2(9Z,12Z)); enzyme: CDP-diacylglycerol--glycerol-3-phosphate 3-phosphatidyltransferase (Pgs1); EC 2.7.8.5
7. PGP(18:1(11Z)/18:2(9Z,12Z)) + Water => PG(18:1(11Z)/18:2(9Z,12Z)) + Phosphate; enzyme: Phosphatidylglycerophosphatase and protein-tyrosine phosphatase 1 (Ptpmt1)
8. CDP-DG(20:4(5Z,8Z,11Z,14Z)/18:1(9Z)) + PG(18:1(11Z)/18:2(9Z,12Z)) => Cytidine monophosphate + CL(18:1(11Z)/18:2(9Z,12Z)/20:4(5Z,8Z,11Z,14Z)/18:1(9Z)); enzyme: Cardiolipin synthase (CMP-forming) (Crls1)

## Linked pathways
Glycolysis via Dihydroxyacetone phosphate

## Proteins
Phosphatidate cytidylyltransferase (Cds2, G3V8W2); Phosphatidylglycerophosphatase and protein-tyrosine phosphatase 1 (Ptpmt1, G3V7B6); CDP-diacylglycerol--glycerol-3-phosphate 3-phosphatidyltransferase (Pgs1, D4A5W8); Cardiolipin synthase (CMP-forming) (Crls1, Q5U2V5); Glycerol-3-phosphate dehydrogenase [NAD(+)] (Gpd1l, D3ZAP9); Glycerol-3-phosphate acyltransferase 2, mitochondrial (Gpat2, D3ZI76); 1-acylglycerol-3-phosphate O-acyltransferase 1

## Metabolites
CDP-DG(18:1(11Z)/18:2(9Z,12Z)); CDP-DG(20:4(5Z,8Z,11Z,14Z)/18:1(9Z)); CL(18:1(11Z)/18:2(9Z,12Z)/20:4(5Z,8Z,11Z,14Z)/18:1(9Z)); Coenzyme A; Cytidine monophosphate; Cytidine triphosphate; Dihydroxyacetone phosphate; Glycerol 3-phosphate; Hydrogen Ion; LPA(18:1(11Z)/0:0); Linoleoyl-CoA; NAD; NADH; PA(18:1(11Z)/18:2(9Z,12Z)); PG(18:1(11Z)/18:2(9Z,12Z)); PGP(18:1(11Z)/18:2(9Z,12Z)); Phosphate; Pyrophosphate; Water; cis-Vaccenoyl-CoA